Phosphatidylcholine Biosynthesis PC(15:0/22:2(13Z,16Z)) (SMP0070058, PW071074)

Organism: Mus musculus
Category: Metabolite Pathway / Metabolic

Summary:
Phosphatidylcholines (PC) are a class of phospholipids that incorporate a phosphocholine headgroup into a diacylglycerol backbone. They are the most abundant phospholipid in eukaryotic cell membranes and has both structural and signalling roles. In eukaryotes, there exist two phosphatidylcholine biosynthesis pathways: the Kennedy pathway and the methylation pathway. The Kennedy pathway begins with the direct phosphorylation of free choline into phosphocholine followed by conversion into CDP-choline and subsequently phosphatidylcholine. It is the major synthesis route in animals. The methylation pathway involves the 3 successive methylations of phosphatidylethanolamine to form phosphatidylcholine. The first reaction of the Kennedy pathway involves the cytosol-localized enzyme choline/ethanolamine kinase catalyzing the conversion of choline into phosphocholine. Second, choline-phosphate cytidylyltransferase, localized to the endoplasmic reticulum membrane, catalyzes the conversion of phosphocholine to CDP-choline. Last, choline/ethanolaminephosphotransferase catalyzes phosphatidylcholine biosynthesis from CDP-choline. It requires either magnesium or manganese ions as cofactors. A parallel Kennedy pathway forms phosphatidylethanolamine from ethanolamine - the only difference being a different enzyme, ethanolamine-phosphate cytidylyltransferase, catalyzing the second step. Phosphatidylethanolamine is also synthesized from phosphatidylserine in the mitochondrial membrane by phosphatidylserine decarboxylase. Phosphatidylethanolamine funnels into the methylation pathway in which phosphatidylethanolamine N-methyltransferase (PEMT) then catalyzes three sequential N-methylation steps to convert phosphatidylethanolamine to phosphatidylcholine. PEMT uses S-adenosyl-L-methionine as a methyl donor.

Reactions:
1. PS(15:0/22:2(13Z,16Z)) => Carbon dioxide + PE(15:0/22:2(13Z,16Z)); enzyme: Phosphatidylserine decarboxylase proenzyme, mitochondrial (Pisd)
2. Transport: PE(15:0/22:2(13Z,16Z)) [Mitochondrial Inner Membrane] => PE(15:0/22:2(13Z,16Z)) [Mitochondrial membrane]
3. Transport: PE(15:0/22:2(13Z,16Z)) [Endoplasmic Reticulum Membrane] => PE(15:0/22:2(13Z,16Z)) [Mitochondrial membrane]
4. PE(15:0/22:2(13Z,16Z)) + S-Adenosylmethionine => S-Adenosylhomocysteine + PE-NMe(15:0/22:2(13Z,16Z)); enzyme: Phosphatidylethanolamine N-methyltransferase (Pemt)
5. PE-NMe(15:0/22:2(13Z,16Z)) + S-Adenosylmethionine => PE-NMe2(15:0/22:2(13Z,16Z)) + S-Adenosylhomocysteine; enzyme: Phosphatidylethanolamine N-methyltransferase (Pemt); EC 2.1.1.71
6. PE-NMe2(15:0/22:2(13Z,16Z)) + S-Adenosylmethionine => PC(15:0/22:2(13Z,16Z)) + S-Adenosylhomocysteine; enzyme: Phosphatidylethanolamine N-methyltransferase (Pemt); EC 2.1.1.71
7. Transport: PC(15:0/22:2(13Z,16Z)) [Endoplasmic Reticulum Membrane] => PC(15:0/22:2(13Z,16Z)) [Mitochondrial membrane]
8. Ethanolamine + Adenosine triphosphate => Adenosine diphosphate + Hydrogen Ion + O-Phosphoethanolamine; enzyme: Choline kinase alpha (Chka); EC 2.7.1.82
9. Cytidine triphosphate + O-Phosphoethanolamine => CDP-Ethanolamine + Pyrophosphate; enzyme: Ethanolamine-phosphate cytidylyltransferase (Pcyt2); EC 2.7.7.14
10. CDP-Ethanolamine + DG(15:0/22:2(13Z,16Z)/0:0) => Cytidine monophosphate + PE(15:0/22:2(13Z,16Z)); enzyme: Choline/ethanolaminephosphotransferase 1 (Cept1)
11. Choline + Adenosine triphosphate => Adenosine diphosphate + Phosphorylcholine; enzyme: Choline kinase alpha (Chka)
12. Cytidine triphosphate + Phosphorylcholine => CDP-Choline + Pyrophosphate; enzyme: Choline-phosphate cytidylyltransferase A (Pcyt1a); EC 2.7.7.15
13. CDP-Choline + DG(15:0/22:2(13Z,16Z)/0:0) => Cytidine monophosphate + PC(15:0/22:2(13Z,16Z)) + Hydrogen Ion; enzyme: Choline/ethanolaminephosphotransferase 1 (Cept1)

Proteins:
Choline-phosphate cytidylyltransferase A (Pcyt1a, P49586); Ethanolamine-phosphate cytidylyltransferase (Pcyt2, Q922E4); Choline kinase alpha (Chka, O54804); Choline/ethanolaminephosphotransferase 1 (Cept1, Q8BGS7); Phosphatidylethanolamine N-methyltransferase (Pemt, Q61907); Phosphatidylserine decarboxylase proenzyme, mitochondrial (Pisd, Q8BSF4)

Metabolites:
Adenosine diphosphate; Adenosine triphosphate; CDP-Choline; CDP-Ethanolamine; Carbon dioxide; Choline; Cytidine monophosphate; Cytidine triphosphate; DG(15:0/22:2(13Z,16Z)/0:0); Ethanolamine; Hydrogen Ion; O-Phosphoethanolamine; PC(15:0/22:2(13Z,16Z)); PE(15:0/22:2(13Z,16Z)); PE-NMe(15:0/22:2(13Z,16Z)); PE-NMe2(15:0/22:2(13Z,16Z)); PS(15:0/22:2(13Z,16Z)); Phosphorylcholine; Pyrophosphate; S-Adenosylhomocysteine; S-Adenosylmethionine

References:
PMID 15489334, PMID 21183079, PMID 19468303, PMID 15161093, PMID 12693553